One subsystem of AGORA2 Variovorax paradoxus NBRC 15149, a genome-scale metabolic model of Variovorax paradoxus NBRC 15149, version 2.01: 17 reactions and 26 genes.

- 5 Methyltetrahydropteroyltri L glutamate + S-Adenosyl-L-homocysteine + proton <=> S-Adenosyl-L-methionine + Tetrahydropteroyltri L glutamate in the cytosol. Methyltransferase (EC 2.1.1.-), encoded by VPA02S_RS27030. MetaNetX MNXR29256.
- S-Adenosyl-L-homocysteine + Water <=> Adenosine + L-homocysteine in the cytosol. Adenosylhomocysteinase (EC 3.3.1.1), encoded by VPA02S_RS30230. MetaNetX MNXR578.
- O-Acetyl-L-homoserine + Reduced thioredoxin + thiosulfate(2-) <=> Acetate + proton + L-homocysteine + Sulfite + Oxidized thioredoxin in the cytosol. O-Acetyl-L-homoserine acetate-lyase (EC 2.5.1.49), encoded by VPA02S_RS04420 or VPA02S_RS28380 or VPA02S_RS24465. MetaNetX MNXR93985.
- O-Acetyl-L-serine + Reduced thioredoxin + thiosulfate(2-) <=> Acetate + L-cysteine + proton + Sulfite + Oxidized thioredoxin in the cytosol. cysteine synthase (Thiosulfate) (EC 2.5.1.47), encoded by VPA02S_RS08480. MetaNetX MNXR82091.
- L-cysteine + Water => Hydrogen sulfide + Ammonium + Pyruvate in the cytosol. Cysteine Desulfhydrase (EC 4.4.1.1), encoded by VPA02S_RS01330 or VPA02S_RS23410 or VPA02S_RS15585 or VPA02S_RS23400 or VPA02S_RS03050. MetaNetX MNXR82085.
- O-Acetyl-L-homoserine + Hydrogen sulfide => Acetate + proton + L-homocysteine in the cytosol. O-acetylhomoserine (thiol)-lyase (EC 2.5.1.49), encoded by VPA02S_RS28380 or VPA02S_RS24465 or VPA02S_RS04420. MetaNetX MNXR30666.
- 5-Methyltetrahydrofolate + L-homocysteine <=> proton + L-methionine + 5,6,7,8-Tetrahydrofolate in the cytosol. 5-MethyltetrahydrofolateL-homocysteine S-methyltransferase (EC 2.1.1.13), encoded by VPA02S_RS11430 or VPA02S_RS11450. MetaNetX MNXR3495.
- ATP + Water + L-methionine => S-Adenosyl-L-methionine + hydrogenphosphate + Diphosphate in the cytosol. Methionine Adenosyltransferase (EC 2.5.1.6), encoded by VPA02S_RS07240. Rhea 21083; KEGG R00177; MetaNetX MNXR101407.
- L-Methionine Sulfoxide + Reduced thioredoxin <=> Water + L-methionine + Oxidized thioredoxin in the cytosol. L-methionine-S-oxide reductase, reversible (EC 1.8.4.13, 1.8.4.14), encoded by VPA02S_RS24675 or VPA02S_RS28290. MetaNetX MNXR83306.
- 5 Methyltetrahydropteroyltri L glutamate + L-homocysteine => L-methionine + Tetrahydropteroyltri L glutamate in the cytosol. 5 methyltetrahydropteroyltriglutamate homocysteine S methyltransferase (EC 2.1.1.14), encoded by VPA02S_RS27030. MetaNetX MNXR7613.
- O-Acetyl-L-serine + Hydrogen sulfide => Acetate + L-cysteine + proton in the cytosol. cysteine synthase (EC 2.5.1.47), encoded by VPA02S_RS08480 or (VPA02S_RS06380 or VPA02S_RS25870). MetaNetX MNXR30965.
- Hydrogen sulfide + O-Succinyl-L-homoserine => proton + L-homocysteine + Succinate in the cytosol. O-succinylhomoserine lyase (H2S), irreversible (EC 4.2.99.9), encoded by VPA02S_RS04420 or VPA02S_RS24465 or VPA02S_RS28380. MetaNetX MNXR32404.
- S-Adenosyl-L-homocysteine + Water <=> Adenine + S-Ribosyl-L-homocysteine in the cytosol. S-adenosylhomocysteine nucleosidase reversible (EC 3.2.2.9), encoded by (VPA02S_RS10295 or VPA02S_RS29780) and (VPA02S_RS10295 or VPA02S_RS29780). MetaNetX MNXR579.
- L-cystathionine + Water => L-homocysteine + Ammonium + Pyruvate in the cytosol. cystathionine b-lyase (EC 4.4.1.8), encoded by VPA02S_RS23400 or VPA02S_RS03050 or VPA02S_RS23410 or VPA02S_RS01330 or VPA02S_RS15585. MetaNetX MNXR93712.
- Acetyl-CoA + L-homoserine <=> O-Acetyl-L-homoserine + Coenzyme A in the cytosol. homoserine O-trans-acetylase (EC 2.3.1.31), encoded by VPA02S_RS12340 or VPA02S_RS18165. MetaNetX MNXR3046.
- Phosphoadenosine phosphosulfate + Reduced thioredoxin => 2 proton + adenosine 3,5-bismonophosphate(4-) + Sulfite + Oxidized thioredoxin in the cytosol. RE3009C, encoded by VPA02S_RS00485 and unknown gene. MetaNetX MNXR83571.
- Acetyl-CoA + L-serine => O-Acetyl-L-serine + Coenzyme A in the cytosol. Serine acetyltransferase (EC 2.3.1.30), encoded by VPA02S_RS25425 or VPA02S_RS28390 or VPA02S_RS03015. MetaNetX MNXR4808.

Genes: VPA02S_RS27030, VPA02S_RS30230, VPA02S_RS10295, VPA02S_RS29780, VPA02S_RS28380, VPA02S_RS24465, VPA02S_RS04420, VPA02S_RS01330, VPA02S_RS23410, VPA02S_RS15585, VPA02S_RS23400, VPA02S_RS03050, VPA02S_RS08480, VPA02S_RS06380, VPA02S_RS25870, VPA02S_RS12340, VPA02S_RS18165, VPA02S_RS07240, VPA02S_RS24675, VPA02S_RS28290, VPA02S_RS11430, VPA02S_RS11450, VPA02S_RS00485, VPA02S_RS25425, VPA02S_RS28390, VPA02S_RS03015

Subsystem: Methionine and cysteine metabolism